Benzoxazinoid biosynthesis in Clostridium acetobutylicum DSM 1731
Subsystem of Path2Models BMID000000141349, a genome-scale metabolic model of Clostridium acetobutylicum DSM 1731. It holds 1 reaction and 3 genes.
The model assigns no subsystems; reactions are grouped by the KEGG pathway of their KEGG reaction, so a group may be only a fragment of its pathway. Arrows are two-way because the pipeline did not curate directions.

1. (1S,2R)-1-C-(indol-3-yl)glycerol 3-phosphate D-glyceraldehyde-3-phosphate-lyase (MNXR5141_i), EC 4.1.2.8, 4.2.1.20
   indole + D-glyceraldehyde 3-phosphate <=> (1S,2R)-1-C-(indol-3-yl)glycerol 3-phosphate(2-)  (intracellular)
   Genes: trpA [SMB_G3193] or MetaCyc_GIVN_3265_MONOMER or MetaCyc_GIVN_3266_MONOMER

Genes: trpA, MetaCyc_GIVN_3265_MONOMER, MetaCyc_GIVN_3266_MONOMER